Nucleotide Salvage Pathway in an organism or community that the file does not name
Subsystem of NT5048 (franciscozorrilla/melanie_screen_GEMs), a genome-scale metabolic model of an organism or community that the file does not name. It holds 84 reactions and 47 genes.
The model file names no subsystems; reactions are grouped by the subsystem or pathway that their identifiers have in BiGG, VMH, KEGG or MetaCyc, so a group may be only a fragment of its pathway.

reaction | equation | compartment | EC | gene rule | PMID
ADA: Adenosine deaminase | Adenosine + H+ + H2O → Inosine + Ammonium | cytosol | 3.5.4.4 | NZ_CP070062_1_1064 | -
INSH: Inosine hydrolase | H2O + Inosine → Hypoxanthine + D-Ribose | cytosol | 3.2.2.8 | NZ_CP070062_1_2946 | -
HXAND: Hypoxanthine dehydrogenase | H2O + Hypoxanthine + NAD+ → H+ + NADH + Xanthine | cytosol | 1.17.1.4 | NZ_CP070062_1_2847 or NZ_CP070062_1_627 or NZ_CP070062_1_628 | -
PUNP7: Purine-nucleoside phosphorylase (Xanthosine) | Phosphate + Xanthosine ⇌ Alpha-D-Ribose 1-phosphate + Xanthine | cytosol | 2.4.2.1 | NZ_CP070062_1_1063 | -
PUNP1: Purine-nucleoside phosphorylase (Adenosine) | Adenosine + Phosphate ⇌ Adenine + Alpha-D-Ribose 1-phosphate | cytosol | 2.4.2.1 | NZ_CP070062_1_1063 | -
ADD: Adenine deaminase | Adenine + H+ + H2O → Hypoxanthine + Ammonium | cytosol | 3.5.4.2 | NZ_CP070062_1_954 | -
HXPRT: Hypoxanthine phosphoribosyltransferase (Hypoxanthine) | Hypoxanthine + 5-Phospho-alpha-D-ribose 1-diphosphate → IMP + Diphosphate | cytosol | 2.4.2.8 | NZ_CP070062_1_2308 | -
PUNP5: Purine-nucleoside phosphorylase (Inosine) | Inosine + Phosphate ⇌ Hypoxanthine + Alpha-D-Ribose 1-phosphate | cytosol | 2.4.2.15 | NZ_CP070062_1_1063 | -
PUNP6: Purine-nucleoside phosphorylase (Deoxyinosine) | Deoxyinosine + Phosphate ⇌ 2-Deoxy-D-ribose 1-phosphate + Hypoxanthine | cytosol | 2.4.2.4 | NZ_CP070062_1_1063 | -
DURIPP: Deoxyuridine phosphorylase | Deoxyuridine + Phosphate ⇌ 2-Deoxy-D-ribose 1-phosphate + Uracil | cytosol | 2.4.2.4 | NZ_CP070062_1_1063 | -
PUNP2: Purine-nucleoside phosphorylase (Deoxyadenosine) | Deoxyadenosine + Phosphate ⇌ 2-Deoxy-D-ribose 1-phosphate + Adenine | cytosol | 2.4.2.1 | NZ_CP070062_1_1063 | -
PUNP4: Purine-nucleoside phosphorylase (Deoxyguanosine) | Deoxyguanosine + Phosphate ⇌ 2-Deoxy-D-ribose 1-phosphate + Guanine | cytosol | 2.4.2.4 | NZ_CP070062_1_1063 | -
GUAPRT: Guanine phosphoribosyltransferase | Guanine + 5-Phospho-alpha-D-ribose 1-diphosphate → GMP + Diphosphate | cytosol | 2.4.2.8 | NZ_CP070062_1_2308 or NZ_CP070062_1_2982 | -
GK1: Guanylate kinase (GMP:ATP) | ATP + GMP ⇌ ADP + GDP | cytosol | 2.7.4.8 | NZ_CP070062_1_2035 or NZ_CP070062_1_647 | -
PUNP3: Purine-nucleoside phosphorylase (Guanosine) | Guanosine + Phosphate ⇌ Guanine + Alpha-D-Ribose 1-phosphate | cytosol | 2.4.2.15 | NZ_CP070062_1_1063 | -
PYNP2r: Pyrimidine-nucleoside phosphorylase (uracil) | Phosphate + Uridine ⇌ Alpha-D-Ribose 1-phosphate + Uracil | cytosol | 2.4.2.3 | NZ_CP070062_1_1067 | -
UPPRT: Uracil phosphoribosyltransferase | 5-Phospho-alpha-D-ribose 1-diphosphate + Uracil → Diphosphate + UMP | cytosol | 2.4.2.9 | NZ_CP070062_1_1985 | -
UMPK: UMP kinase | ATP + UMP ⇌ ADP + UDP | cytosol | 2.7.4.4 | NZ_CP070062_1_13 or NZ_CP070062_1_58 | -
ADPT: Adenine phosphoribosyltransferase | Adenine + 5-Phospho-alpha-D-ribose 1-diphosphate → AMP + Diphosphate | cytosol | 2.4.2.8 | NZ_CP070062_1_2982 | -
XAND: Xanthine dehydrogenase | H2O + NAD+ + Xanthine → H+ + NADH + Urate | cytosol | 1.17.1.4 | NZ_CP070062_1_2847 or NZ_CP070062_1_627 or NZ_CP070062_1_628 | -
XPPT: Xanthine phosphoribosyltransferase | 5-Phospho-alpha-D-ribose 1-diphosphate + Xanthine → Diphosphate + Xanthosine 5'-phosphate | cytosol | 2.4.2.8 | NZ_CP070062_1_1821 | -
ADK1: Adenylate kinase | AMP + ATP ⇌ 2 ADP | cytosol | 2.7.4.3 | NZ_CP070062_1_2464 or NZ_CP070062_1_790 | -
ADK3: Adentylate kinase (GTP) | AMP + GTP ⇌ ADP + GDP | cytosol | 2.7.4.4 | NZ_CP070062_1_2035 or NZ_CP070062_1_2464 | -
ADNCYC: Adenylate cyclase | ATP → CAMP + Diphosphate | cytosol | 4.6.1.1 | NZ_CP070062_1_1634 | -
PDE1: 3',5'-cyclic-nucleotide phosphodiesterase | CAMP + H2O → AMP + H+ | cytosol | 3.1.4.53 | NZ_CP070062_1_1772 | -
ADNK1: Adenosine kinase | Adenosine + ATP → ADP + AMP + H+ | cytosol | 2.7.1.74 | NZ_CP070062_1_2464 | -
ADPRDP: ADPribose diphosphatase | ADPribose + H2O → AMP + 2 H+ + Alpha-D-Ribose 5-phosphate | cytosol | 3.6.1.13 | NZ_CP070062_1_1311 or NZ_CP070062_1_92 | -
AP4AS: Ap4A synthetase | 2 ATP + H+ → P1,P4-Bis(5'-adenosyl) tetraphosphate + Diphosphate | cytosol | 2.7.7 | NZ_CP070062_1_2347 | -
AP4AH: Ap4A hydrolase | P1,P4-Bis(5'-adenosyl) tetraphosphate + H2O → 2 ADP + 2 H+ | cytosol | 3.6.1.41 | NZ_CP070062_1_2021 | -
ATPHs: ATP amine hydrolysis (spontaneous) | ATP + H+ + H2O → ITP + Ammonium | cytosol | 3.5.4.18 | none (spontaneous) | -
ADK4: Adentylate kinase (ITP) | AMP + ITP ⇌ ADP + IDP | cytosol | - | NZ_CP070062_1_2464 | -
NTP10: Nucleoside-triphosphatase (ITP) | H2O + ITP → H+ + IDP + Phosphate | cytosol | 3.6.1.5 | NZ_CP070062_1_2721 | -
NTPP9: Nucleoside triphosphate pyrophosphorylase (itp) | H2O + ITP → H+ + IMP + Diphosphate | cytosol | 3.6.1.8 | NZ_CP070062_1_2534 | -
CYTD: Cytidine deaminase | Cytidine + H+ + H2O → Ammonium + Uridine | cytosol | 3.5.4.5 | NZ_CP070062_1_1065 | -
URIK1: Uridine kinase  ATPUridine | ATP + Uridine → ADP + H+ + UMP | cytosol | 2.7.1.48 | NZ_CP070062_1_764 | -
URIK2: Uridine kinase (GTP:Uridine) | GTP + Uridine → GDP + H+ + UMP | cytosol | 2.7.1.48 | NZ_CP070062_1_764 | -
CYTDK2: Cytidine kinase (GTP) | Cytidine + GTP → CMP + GDP + H+ | cytosol | 2.7.1.48 | NZ_CP070062_1_764 | -
CYTK1: Cytidylate kinase (CMP) | ATP + CMP ⇌ ADP + CDP | cytosol | 2.7.4.25 | NZ_CP070062_1_13 | -
PYK4: Pyruvate kinase(4) | CDP + H+ + Phosphoenolpyruvate → CTP + Pyruvate | cytosol | 2.7.1.40 | - | -
NTP5: Nucleoside-triphosphatase (CTP) | CTP + H2O → CDP + H+ + Phosphate | cytosol | 3.6.1.5 | NZ_CP070062_1_2721 | -
RNDR3: Ribonucleoside-diphosphate reductase (CDP) | CDP + Reduced thioredoxin → DCDP + H2O + Oxidized thioredoxin | cytosol | 1.17.4.1 | NZ_CP070062_1_1406 or NZ_CP070062_1_1852 | -
CYTK2: Cytidylate kinase (dCMP) | ATP + DCMP ⇌ ADP + DCDP | cytosol | 2.7.4.25 | NZ_CP070062_1_13 | -
NTPP4: Nucleoside triphosphate pyrophosphorylase (ctp) | CTP + H2O → CMP + H+ + Diphosphate | cytosol | 3.6.1.8 | NZ_CP070062_1_1604 | -
RNTR3: Ribonucleoside triphosphate reductase  CTP | CTP + Reduced thioredoxin → DCTP + H2O + Oxidized thioredoxin | cytosol | 1.17.4.2 | NZ_CP070062_1_1852 or NZ_CP070062_1_990 | -
NTPP3: Nucleoside triphosphate pyrophosphorylase (dctp) | DCTP + H2O → DCMP + H+ + Diphosphate | cytosol | 3.6.1.65 | NZ_CP070062_1_1604 | -
NTD3: 5'-nucleotidase (dCMP) | DCMP + H2O → Deoxycytidine + Phosphate | cytosol | 3.1.3.89 | - | -
DCYTD: Deoxycytidine deaminase | Deoxycytidine + H+ + H2O → Deoxyuridine + Ammonium | cytosol | 3.5.4.5 | NZ_CP070062_1_1065 | -
RNTR3c: Ribonucleoside-triphosphate reductase (CTP) (flavodoxin) | CTP + Flavodoxin (reduced) - obsolete → DCTP + H2O + Flavodoxin (oxidized) - obsolete | cytosol | - | NZ_CP070062_1_990 or (NZ_CP070062_1_800 and NZ_CP070062_1_990) or (NZ_CP070062_1_988 and NZ_CP070062_1_990) | -
RNTR3c2: Ribonucleoside-triphosphate reductase (CTP) (flavodoxin) | CTP + 2 Flavodoxin reduced + 2 H+ → DCTP + 2 Flavodoxin semi oxidized + H2O | cytosol | - | NZ_CP070062_1_990 or (NZ_CP070062_1_800 and NZ_CP070062_1_990) or (NZ_CP070062_1_988 and NZ_CP070062_1_990) | -
DADA: Deoxyadenosine deaminase | Deoxyadenosine + H+ + H2O → Deoxyinosine + Ammonium | cytosol | 3.5.4.4 | NZ_CP070062_1_1064 | -
DADK: Deoxyadenylate kinase | ATP + DAMP ⇌ ADP + DADP | cytosol | 2.7.4.3 | NZ_CP070062_1_2299 or NZ_CP070062_1_2464 | -
DGUNC: Diguanylate cyclase | 2 GTP → 2 Diphosphate + Cyclic diguanosine monophosphate | cytosol | - | NZ_CP070062_1_1683 or NZ_CP070062_1_1772 or NZ_CP070062_1_1904 or NZ_CP070062_1_2047 or NZ_CP070062_1_2279 or NZ_CP070062_1_2368 or NZ_CP070062_1_2369 | -
GTPHs: GTP amine hydrolysis (spontaneous) | GTP + H+ + H2O → Ammonium + XTP | cytosol | - | none (spontaneous) | -
NTPP11: Nucleoside triphosphate pyrophosphorylase (xtp) | H2O + XTP → H+ + Diphosphate + Xanthosine 5'-phosphate | cytosol | 3.6.1.66 | NZ_CP070062_1_2534 | -
GUACYC: Guanylate cyclase | GTP → 3',5'-Cyclic GMP + Diphosphate | cytosol | 4.6.1.2 | NZ_CP070062_1_1634 | -
PDE4: 3',5'-cyclic-nucleotide phosphodiesterase | 3',5'-Cyclic GMP + H2O → GMP + H+ | cytosol | 3.1.4.35 | NZ_CP070062_1_1772 | -
LDGUNPD: Linear diguanylate phosphodiesterase | H2O + 5-Phosphoguanylyl(3->5)guanosine → 2 GMP + H+ | cytosol | - | - | -
NDPK2: Nucleoside-diphosphate kinase (ATP:UDP) | ATP + UDP ⇌ ADP + UTP | cytosol | 2.7.4.6 | - | -
RNTR4: Ribonucleoside triphosphate reductase  UTP | Reduced thioredoxin + UTP → DUTP + H2O + Oxidized thioredoxin | cytosol | 1.17.4.2 | NZ_CP070062_1_1852 or NZ_CP070062_1_990 | -
DUTPDP: DUTP diphosphatase | DUTP + H2O → DUMP + H+ + Diphosphate | cytosol | 3.6.1.23 | NZ_CP070062_1_1604 or NZ_CP070062_1_217 or NZ_CP070062_1_799 | -
TMDS: Thymidylate synthase | DUMP + 5,10-Methylenetetrahydrofolate → 7,8-Dihydrofolate + DTMP | cytosol | 2.1.1.45 | NZ_CP070062_1_2993 | -
DTMPK: DTMP kinase | ATP + DTMP ⇌ ADP + DTDP | cytosol | 2.7.4.9 | - | -
NDPK4: Nucleoside-diphosphate kinase (ATP:dTDP) | ATP + DTDP ⇌ ADP + DTTP | cytosol | 2.7.4.6 | - | -
NTPP7: Nucleoside triphosphate pyrophosphorylase (dttp) | DTTP + H2O → DTMP + H+ + Diphosphate | cytosol | 3.6.1.19 | NZ_CP070062_1_1604 | -
URIDK2r: Uridylate kinase (dUMP) | ATP + DUMP ⇌ ADP + DUDP | cytosol | 2.7.4.9 | NZ_CP070062_1_13 or NZ_CP070062_1_58 | -
RNTR4c: Ribonucleoside-triphosphate reductase (UTP) (flavodoxin) | UTP + Flavodoxin (reduced) - obsolete → DUTP + H2O + Flavodoxin (oxidized) - obsolete | cytosol | - | NZ_CP070062_1_990 or (NZ_CP070062_1_800 and NZ_CP070062_1_990) or (NZ_CP070062_1_988 and NZ_CP070062_1_990) | -
RNTR4c2: Ribonucleoside-triphosphate reductase (UTP) (flavodoxin) | 2 Flavodoxin reduced + 2 H+ + UTP → DUTP + 2 Flavodoxin semi oxidized + H2O | cytosol | - | NZ_CP070062_1_990 or (NZ_CP070062_1_800 and NZ_CP070062_1_990) or (NZ_CP070062_1_988 and NZ_CP070062_1_990) | -
NNATr: Nicotinate-nucleotide adenylyltransferase | ATP + H+ + Nicotinate D-ribonucleotide ⇌ Deamino-NAD+ + Diphosphate | cytosol | 2.7.7.18 | NZ_CP070062_1_321 | -
NTP3: Nucleoside-triphosphatase (GTP) | GTP + H2O → GDP + H+ + Phosphate | cytosol | 3.6.5.6 | NZ_CP070062_1_2721 | -
NTPP2: Nucleoside triphosphate pyrophosphorylase (gtp) | GTP + H2O → GMP + H+ + Diphosphate | cytosol | 3.6.1.8 | NZ_CP070062_1_1609 | -
RNDR1: Ribonucleoside-diphosphate reductase (ADP) | ADP + Reduced thioredoxin → DADP + H2O + Oxidized thioredoxin | cytosol | 1.17.4.1 | NZ_CP070062_1_1406 or NZ_CP070062_1_1852 | -
RNDR2: Ribonucleoside-diphosphate reductase (GDP) | GDP + Reduced thioredoxin → DGDP + H2O + Oxidized thioredoxin | cytosol | 1.17.4.1 | NZ_CP070062_1_1406 or NZ_CP070062_1_1852 | -
DGK1: Deoxyguanylate kinase (dGMP:ATP) | ATP + DGMP ⇌ ADP + DGDP | cytosol | 2.7.4.8 | NZ_CP070062_1_2035 or NZ_CP070062_1_647 | -
RNDR4: Ribonucleoside-diphosphate reductase (UDP) | Reduced thioredoxin + UDP → DUDP + H2O + Oxidized thioredoxin | cytosol | 1.17.4.1 | NZ_CP070062_1_1406 or NZ_CP070062_1_1852 | -
RNTR1: Ribonucleoside triphosphate reductase  ATP | ATP + Reduced thioredoxin → DATP + H2O + Oxidized thioredoxin | cytosol | 1.17.4.2 | NZ_CP070062_1_1852 or NZ_CP070062_1_990 | -
RNTR1c: Ribonucleoside-triphosphate reductase (ATP) (flavodoxin) | ATP + Flavodoxin (reduced) - obsolete → DATP + H2O + Flavodoxin (oxidized) - obsolete | cytosol | - | NZ_CP070062_1_990 or (NZ_CP070062_1_800 and NZ_CP070062_1_990) or (NZ_CP070062_1_988 and NZ_CP070062_1_990) | -
RNTR1c2: Ribonucleoside-triphosphate reductase (ATP) (flavodoxin) | ATP + 2 Flavodoxin reduced + 2 H+ → DATP + 2 Flavodoxin semi oxidized + H2O | cytosol | - | NZ_CP070062_1_990 or (NZ_CP070062_1_800 and NZ_CP070062_1_990) or (NZ_CP070062_1_988 and NZ_CP070062_1_990) | -
RNTR2: Ribonucleoside triphosphate reductase  GTP | GTP + Reduced thioredoxin → DGTP + H2O + Oxidized thioredoxin | cytosol | 1.17.4.2 | NZ_CP070062_1_1852 or NZ_CP070062_1_990 | -
NTPP1: Nucleoside triphosphate pyrophosphorylase (dgtp) | DGTP + H2O → DGMP + H+ + Diphosphate | cytosol | 3.6.1.19 | NZ_CP070062_1_1609 | -
NTD8: 5'-nucleotidase (dGMP) | DGMP + H2O → Deoxyguanosine + Phosphate | cytosol | 3.1.3.89 | - | -
NTPTP1: Nucleoside triphosphate tripolyhydrolase | DGTP + H2O → Deoxyguanosine + Inorganic triphosphate | cytosol | 3.1.5.1 | NZ_CP070062_1_769 | -
RNTR2c: Ribonucleoside-triphosphate reductase (GTP) (flavodoxin) | GTP + Flavodoxin (reduced) - obsolete → DGTP + H2O + Flavodoxin (oxidized) - obsolete | cytosol | - | NZ_CP070062_1_990 or (NZ_CP070062_1_800 and NZ_CP070062_1_990) or (NZ_CP070062_1_988 and NZ_CP070062_1_990) | -
RNTR2c2: Ribonucleoside-triphosphate reductase (GTP) (flavodoxin) | 2 Flavodoxin reduced + GTP + 2 H+ → DGTP + 2 Flavodoxin semi oxidized + H2O | cytosol | - | NZ_CP070062_1_990 or (NZ_CP070062_1_800 and NZ_CP070062_1_990) or (NZ_CP070062_1_988 and NZ_CP070062_1_990) | -
XTSNH: Xanthosine hydrolase | H2O + Xanthosine → D-Ribose + Xanthine | cytosol | 3.2.2.1 | NZ_CP070062_1_2946 | -

Genes: NZ_CP070062_1_1064, NZ_CP070062_1_954, NZ_CP070062_1_2464, NZ_CP070062_1_790, NZ_CP070062_1_2035, NZ_CP070062_1_1634, NZ_CP070062_1_1311, NZ_CP070062_1_92, NZ_CP070062_1_2982, NZ_CP070062_1_2021, NZ_CP070062_1_2347, NZ_CP070062_1_1065, NZ_CP070062_1_764, NZ_CP070062_1_13, NZ_CP070062_1_2299, NZ_CP070062_1_647, NZ_CP070062_1_1683, NZ_CP070062_1_1772, NZ_CP070062_1_1904, NZ_CP070062_1_2047, NZ_CP070062_1_2279, NZ_CP070062_1_2368, NZ_CP070062_1_2369, NZ_CP070062_1_1063, NZ_CP070062_1_1604, NZ_CP070062_1_217, NZ_CP070062_1_799, NZ_CP070062_1_2308, NZ_CP070062_1_2847, NZ_CP070062_1_627, NZ_CP070062_1_628, NZ_CP070062_1_2946, NZ_CP070062_1_321, NZ_CP070062_1_2721, NZ_CP070062_1_1609, NZ_CP070062_1_2534, NZ_CP070062_1_769, NZ_CP070062_1_1067, NZ_CP070062_1_1406, NZ_CP070062_1_1852, NZ_CP070062_1_990, NZ_CP070062_1_800, NZ_CP070062_1_988, NZ_CP070062_1_2993, NZ_CP070062_1_58, NZ_CP070062_1_1985, NZ_CP070062_1_1821